One subsystem of GCF_022693545.1 (pascalaldo/bigg_models_data), a genome-scale metabolic model of an organism or community that the file does not name: 8 reactions and 3 genes.
The model file names no subsystems; reactions are grouped by the subsystem or pathway that their identifiers have in BiGG, VMH, KEGG or MetaCyc, so a group may be only a fragment of its pathway.

reaction | equation | compartment | EC | gene rule | PMID
L Alaninylglutamate  LalaLglu  transport via ABC system  periplasm | L-alanine-L-glutamate [periplasm] + ATP [cytosol] + H2O [cytosol] => L-alanine-L-glutamate [cytosol] + ADP [cytosol] + H+ [cytosol] + Phosphate [cytosol] | several | - | CLOINNGCF_022693545_16230 or (CLOINNGCF_022693545_16225 and CLOINNGCF_022693545_16230) | -
Beta alanyl L alanine transport via ABC system  periplasm | ATP [cytosol] + Beta alanylL alanine [periplasm] + H2O [cytosol] => ADP [cytosol] + Beta alanylL alanine [cytosol] + H+ [cytosol] + Phosphate [cytosol] | several | - | CLOINNGCF_022693545_16230 or (CLOINNGCF_022693545_16225 and CLOINNGCF_022693545_16230) | -
Beta alanyl beta alanine transport via ABC system  periplasm | ATP [cytosol] + Beta alanyl beta alanine [periplasm] + H2O [cytosol] => ADP [cytosol] + Beta alanyl beta alanine [cytosol] + H+ [cytosol] + Phosphate [cytosol] | several | - | CLOINNGCF_022693545_16230 or (CLOINNGCF_022693545_16225 and CLOINNGCF_022693545_16230) | -
Beta alanyl L glycine transport via ABC system  periplasm | ATP [cytosol] + Beta alanylL glycine [periplasm] + H2O [cytosol] => ADP [cytosol] + Beta alanylL glycine [cytosol] + H+ [cytosol] + Phosphate [cytosol] | several | - | CLOINNGCF_022693545_16230 or (CLOINNGCF_022693545_16225 and CLOINNGCF_022693545_16230) | -
Beta alanyl L leucine transport via ABC system  periplasm | ATP [cytosol] + Beta alanylL leucine [periplasm] + H2O [cytosol] => ADP [cytosol] + Beta alanylL leucine [cytosol] + H+ [cytosol] + Phosphate [cytosol] | several | - | CLOINNGCF_022693545_16230 or (CLOINNGCF_022693545_16225 and CLOINNGCF_022693545_16230) | -
Beta alanyl L alanine transport via ABC system  periplasm | ATP [cytosol] + Beta Alaninamide [periplasm] + H2O [cytosol] => ADP [cytosol] + Beta Alaninamide [cytosol] + H+ [cytosol] + Phosphate [cytosol] | several | - | CLOINNGCF_022693545_16230 or (CLOINNGCF_022693545_16225 and CLOINNGCF_022693545_16230) | -
Carnosine transport via ABC system  periplasm | ATP [cytosol] + L-Carnosine [periplasm] + H2O [cytosol] => ADP [cytosol] + L-Carnosine [cytosol] + H+ [cytosol] + Phosphate [cytosol] | several | - | CLOINNGCF_022693545_16230 or (CLOINNGCF_022693545_16225 and CLOINNGCF_022693545_16230) | -
Urea transport via ABC system (periplasm) | ATP [cytosol] + H2O [cytosol] + Urea [periplasm] => ADP [cytosol] + H+ [cytosol] + Phosphate [cytosol] + Urea [cytosol] | several | - | CLOINNGCF_022693545_08455 | -

Genes: CLOINNGCF_022693545_16230, CLOINNGCF_022693545_16225, CLOINNGCF_022693545_08455

Subsystem: Transport, ABC system